M8_S152.asm1 (Gibbons-Lab/2023_cdiff_venturelli): Valine, leucine, and isoleucine metabolism
Organism: an organism or community that the file does not name
16 reactions and 16 genes.
The model file names no subsystems; reactions are grouped by the subsystem or pathway that their identifiers have in BiGG, VMH, KEGG or MetaCyc, so a group may be only a fragment of its pathway.

1. IBHH
   2 methylbutyraldehyde + NADH ⇌ H+ + Isobutanol + NAD+  (cytosol)
   Genes: M8_S152_k141_147_204 or M8_S152_k141_91_20

2. 3-isopropylmalate dehydrogenase, EC 1.1.1.85
   3-Carboxy-2-hydroxy-4-methylpentanoate + NAD+ → 3-Carboxy-4-methyl-2-oxopentanoate + H+ + NADH  (cytosol)
   Genes: M8_S152_k141_154_44 or M8_S152_k141_27_40
   Rhea 10892, 10893; KEGG R04426; MetaNetX MNXR100878

3. 2-Oxo-4-methyl-3-carboxypentanoate decarboxylation, EC 1.1.1.85
   3-Carboxy-4-methyl-2-oxopentanoate + H+ → 4-Methyl-2-oxopentanoate + CO2  (cytosol)
   Genes: M8_S152_k141_154_44 or M8_S152_k141_27_40 (can also be spontaneous)
   Rhea 25078, 25079; KEGG R01652; MetaNetX MNXR102180

4. Leucine transaminase, EC 2.6.1.42, 2.6.1.6, 2.6.1.67
   2-Oxoglutarate + L-Leucine ⇌ 4-Methyl-2-oxopentanoate + L-Glutamate  (cytosol)
   Genes: M8_S152_k141_31_129
   Rhea 18321, 18322; KEGG R01090; MetaNetX MNXR96229

5. Valine transaminase, EC 2.6.1.42, 2.6.1.6
   2-Oxoglutarate + L-Valine ⇌ 3-Methyl-2-oxobutanoate + L-Glutamate  (cytosol)
   Genes: M8_S152_k141_31_129
   Rhea 24813, 24814; KEGG R01214; MetaNetX MNXR96230

6. 2-isopropylmalate synthase, EC 2.3.3.13
   3-Methyl-2-oxobutanoate + Acetyl-CoA + H2O → 3-Carboxy-3-hydroxy-4-methylpentanoate + CoA + H+  (cytosol)
   Genes: M8_S152_k141_154_47
   Rhea 21524, 21525; KEGG R01213; MetaNetX MNXR100879

7. 2-isopropylmalate hydratase, EC 4.2.1.33
   2-Isopropylmaleate + H2O ⇌ 3-Carboxy-3-hydroxy-4-methylpentanoate  (cytosol)
   Genes: M8_S152_k141_154_45 and M8_S152_k141_154_46
   Rhea 16293, 16294; KEGG R03968; MetaNetX MNXR100826

8. Valine-pyruvate aminotransferase, EC 2.6.1.66
   3-Methyl-2-oxobutanoate + L-Alanine ⇌ Pyruvate + L-Valine  (cytosol)
   Genes: M8_S152_k141_57_11
   Rhea 22912, 22913; KEGG R01215; MetaNetX MNXR105217

9. 2-aceto-2-hydroxybutanoate synthase, EC 2.2.1.6
   2-Oxobutanoate + H+ + Pyruvate → (S)-2-Aceto-2-hydroxybutanoate + CO2  (cytosol)
   Genes: M8_S152_k141_141_69
   Rhea 27654, 27655; KEGG R08648; MetaNetX MNXR95260

10. Ketol-acid reductoisomerase (2-Acetolactate), EC 1.1.1.86
   (S)-2-Aceto-2-hydroxybutanoate + H+ + NADPH ⇌ (R)-2,3-Dihydroxy-3-methylpentanoate + NADP+  (cytosol)
   Genes: M8_S152_k141_141_68
   Rhea 13493, 13494; MetaNetX MNXR100902

11. Dihydroxy-acid dehydratase (2,3-dihydroxy-3-methylpentanoate), EC 4.2.1.9
   (R)-2,3-Dihydroxy-3-methylpentanoate → (S)-3-Methyl-2-oxopentanoate + H2O  (cytosol)
   Genes: M8_S152_k141_128_335
   Rhea 27694, 27695; KEGG R05070; MetaNetX MNXR97359

12. Acetolactate synthase, EC 2.2.1.6
   H+ + 2 Pyruvate → (S)-2-Acetolactate + CO2  (cytosol)
   Genes: M8_S152_k141_141_69
   Rhea 25249, 25250; KEGG R00226; MetaNetX MNXR95271

13. 3-isopropylmalate dehydratase, EC 4.2.1.33
   3-Carboxy-2-hydroxy-4-methylpentanoate ⇌ 2-Isopropylmaleate + H2O  (cytosol)
   Genes: M8_S152_k141_154_45 and M8_S152_k141_154_46
   Rhea 10676, 10677; KEGG R04001; MetaNetX MNXR100827

14. MB2CFO
   FAD + 2-methylbutanoyl-CoA → Trans-2-Methylbut-2-enoyl-CoA + FADH2 + 4 H+  (cytosol)
   Genes: M8_S152_k141_43_49 or M8_S152_k141_91_52

15. Methylmalonate semialdehyde dehydrogenase, EC 1.2.1.27
   2-Methyl-3-oxopropanoate + CoA + NAD+ → CO2 + NADH + Propanoyl-CoA  (cytosol)
   Genes: M8_S152_k141_126_16
   KEGG R00922; MetaNetX MNXR101662

16. L-threonine deaminase, EC 4.3.1.19
   L-Threonine → 2-Oxobutanoate + Ammonium  (cytosol)
   Genes: M8_S152_k141_123_6
   Rhea 22108, 22109; KEGG R00996; MetaNetX MNXR104714

Genes: M8_S152_k141_141_69, M8_S152_k141_128_335, M8_S152_k141_147_204, M8_S152_k141_91_20, M8_S152_k141_154_44, M8_S152_k141_27_40, M8_S152_k141_154_45, M8_S152_k141_154_46, M8_S152_k141_154_47, M8_S152_k141_141_68, M8_S152_k141_31_129, M8_S152_k141_43_49, M8_S152_k141_91_52, M8_S152_k141_126_16, M8_S152_k141_123_6, M8_S152_k141_57_11